The Consensus Genome-Scale Metabolic Model of Yeast (hongzhonglu/digital_cell_course): Transport [c, p]
Organism: Saccharomyces cerevisiae S288C
26 reactions.

reaction | equation | compartment | EC | gene rule | PMID
r_1610: 4-hydroxy-2-oxoglutarate transport | 4-hydroxy-2-oxoglutarate [cytoplasm] ⇌ 4-hydroxy-2-oxoglutarate [peroxisome] | several | - | - | -
r_1638: acetylcarnitine transport | O-acetylcarnitine [peroxisome] → O-acetylcarnitine [cytoplasm] | several | - | - | -
r_1647: AKG transporter, peroxisome | 2-oxoglutarate [cytoplasm] ⇌ 2-oxoglutarate [peroxisome] | several | - | - | -
r_1659: aspartate-glutamate transporter | L-aspartate [cytoplasm] + L-glutamate [peroxisome] ⇌ L-aspartate [peroxisome] + L-glutamate [cytoplasm] | several | - | - | -
r_1673: carnitine transport | (R)-carnitine [cytoplasm] → (R)-carnitine [peroxisome] | several | - | - | -
r_1674: carnitine-acetylcarnitine carrier | (R)-carnitine [cytoplasm] + O-acetylcarnitine [peroxisome] → (R)-carnitine [peroxisome] + O-acetylcarnitine [cytoplasm] | several | - | - | -
r_1695: CO2 transport | CO2 [cytoplasm] ⇌ CO2 [peroxisome] | several | - | - | -
r_1700: coenzyme A transport | CoA [peroxisome] ⇌ CoA [cytoplasm] | several | - | - | -
r_1747: diphosphate transport | diphosphate [cytoplasm] ⇌ diphosphate [peroxisome] | several | - | - | -
r_1776: fatty acid transport | octanoate [cytoplasm] ⇌ octanoate [peroxisome] | several | - | - | -
r_1817: glyoxylate transport | glyoxylate [cytoplasm] ⇌ glyoxylate [peroxisome] | several | - | - | -
r_1830: H+ diffusion | H+ [cytoplasm] ⇌ H+ [peroxisome] | several | - | - | -
r_1885: L-erythro-4-hydroxyglutamate transport | erythro-4-hydroxy-L-glutamic acid [cytoplasm] ⇌ erythro-4-hydroxy-L-glutamic acid [peroxisome] | several | - | - | -
r_1971: NMN transport | NMN [cytoplasm] ⇌ NMN [peroxisome] | several | - | - | -
r_1980: O2 transport | oxygen [cytoplasm] ⇌ oxygen [peroxisome] | several | - | - | -
r_1991: oxidized thioredoxin transport | TRX1 disulphide [cytoplasm] ⇌ TRX1 disulphide [peroxisome] | several | - | - | -
r_2037: reduced thioredoxin transport | TRX1 [cytoplasm] ⇌ TRX1 [peroxisome] | several | - | - | -
r_2087: tyrosine transport | L-tyrosine [cytoplasm] ⇌ L-tyrosine [peroxisome] | several | - | - | -
r_2098: water diffusion | H2O [cytoplasm] ⇌ H2O [peroxisome] | several | - | - | -
r_2229: butyrate (n-C4:0) transport, cytoplasm-peroxisome | butyrate [cytoplasm] ⇌ butyrate [peroxisome] | several | - | - | -
r_2230: hexanoate (n-C6:0) transport, cytoplasm-peroxisome | hexanoate [cytoplasm] ⇌ hexanoate [peroxisome] | several | - | - | -
r_4601: 3-(4-hydroxyphenyl)pyruvate transport | 3-(4-hydroxyphenyl)pyruvate [cytoplasm] + H+ [cytoplasm] ⇌ 3-(4-hydroxyphenyl)pyruvate [peroxisome] + H+ [peroxisome] | several | - | - | -
r_4686: propionate transport, cytosol | propionate [peroxisome] ⇌ propionate [cytoplasm] | several | - | - | -
r_1688: citrate/isocitrate antiport | citrate [cytoplasm] + isocitrate [peroxisome] ⇌ citrate [peroxisome] + isocitrate [cytoplasm] | several | - | - | -
r_1689: citrate/malate antiport | (S)-malate [cytoplasm] + citrate [peroxisome] ⇌ (S)-malate [peroxisome] + citrate [cytoplasm] | several | - | - | -
r_1930: malate/oxaloacetate shuttle | (S)-malate [peroxisome] + oxaloacetate [cytoplasm] ⇌ (S)-malate [cytoplasm] + oxaloacetate [peroxisome] | several | - | - | -